Reactions with no subsystem in an organism or community that the file does not name
Subsystem of Steroid hormone biosynthesis (AlexandruMihai18/Cellular-Signaling-Benchmark), a genome-scale metabolic model of an organism or community that the file does not name. It holds 8 reactions.

reaction | equation | compartment | EC | gene rule | PMID
rn:R13220 | Androstanedione → Androstanolone | steroid hormone biosynthesis | - | - | -
rn:R13212 | 5alpha-Pregnane-3,20-dione → C22831 | steroid hormone biosynthesis | - | - | -
rn:R13213 | 3-alpha-OH DHP → C22832 | steroid hormone biosynthesis | - | - | -
rn:R13218 | C22832 → Androsterone | steroid hormone biosynthesis | - | - | -
rn:R13219 | Androsterone → Androstan-3alpha,17beta-diol | steroid hormone biosynthesis | - | - | -
rn:R13039 | Androstan-3alpha,17beta-diol → Androsterone | steroid hormone biosynthesis | - | - | -
rn:R13215 | 17alpha-Hydroxyprogesterone → C22831 | steroid hormone biosynthesis | - | - | -
rn:R13460 | 21-Deoxycortisol → 11beta-Hydroxyandrost-4-ene-3,17-dione | steroid hormone biosynthesis | - | - | -